Microbial metabolism in diverse environments - Moraxella nasibovis (part 2 of 2)
KEGG pathway mnj01120
Organism: Moraxella nasibovis (Prokaryotes > Bacteria > other Gammaproteobacteria > Moraxella)
Derived from the reference map by orthology, which does not show that the pathway is active here.

Further reactions:
* L-Glutamate <=> L-Glutamine. 2 L-Glutamate + NADP+ <=> L-Glutamine + 2-Oxoglutarate + NADPH + H+ (R00114, EC 1.4.1.13). Catalysed by glutamate synthase (NADPH) large chain: gltB; glutamate synthase (NADPH) small chain: LU290_08155.
* L-Glutamate <=> 2-Oxoglutarate. L-Glutamate + NAD+ + H2O <=> 2-Oxoglutarate + Ammonia + NADH + H+ (R00243, EC 1.4.1.2). Catalysed by glutamate dehydrogenase: LU290_04565.
* 2-Oxoglutarate <=> Succinyl-CoA. 2-Oxoglutarate + CoA + NAD+ <=> Succinyl-CoA + CO2 + NADH + H+ (R08549, EC 1.2.1.105). Catalysed by 2-oxoglutarate dehydrogenase E1 component: LU290_00315; dihydrolipoyl dehydrogenase: lpdA; 2-oxoglutarate dehydrogenase E2 component (dihydrolipoamide succinyltransferase): odhB (LU290_00320).
* L-Glutamate <=> L-Glutamyl-tRNA(Glu). tRNA(Glu) + L-Glutamate + ATP <=> L-Glutamyl-tRNA(Glu) + Diphosphate + AMP (R05578, EC 6.1.1.17). Catalysed by glutamyl-tRNA synthetase: gltX (LU290_09565).
* L-Glutamyl-tRNA(Glu) <=> (S)-4-Amino-5-oxopentanoate. L-Glutamyl-tRNA(Glu) + NADPH + H+ <=> (S)-4-Amino-5-oxopentanoate + tRNA(Glu) + NADP+ (R04109, EC 1.2.1.70). Catalysed by glutamyl-tRNA reductase: hemA (LU290_01430).
* (S)-4-Amino-5-oxopentanoate <=> 5-Aminolevulinate. 5-Aminolevulinate <=> (S)-4-Amino-5-oxopentanoate (R02272, EC 5.4.3.8). Catalysed by glutamate-1-semialdehyde 2,1-aminomutase: hemL (LU290_09250).
* 5-Aminolevulinate <=> Porphobilinogen. 2 5-Aminolevulinate <=> Porphobilinogen + 2 H2O (R00036, EC 4.2.1.24). Catalysed by porphobilinogen synthase: hemB (LU290_08105).
* Porphobilinogen <=> Hydroxymethylbilane. 4 Porphobilinogen + H2O <=> Hydroxymethylbilane + 4 Ammonia (R00084, EC 2.5.1.61). Catalysed by hydroxymethylbilane synthase: hemC (LU290_10355).
* Hydroxymethylbilane <=> Uroporphyrinogen III. Hydroxymethylbilane <=> Uroporphyrinogen III + H2O (R03165, EC 4.2.1.75). Catalysed by uroporphyrinogen-III synthase: LU290_10360.
* Uroporphyrinogen III <=> Precorrin 2. 2 S-Adenosyl-L-methionine + Uroporphyrinogen III <=> 2 S-Adenosyl-L-homocysteine + Precorrin 2 (R03194, EC 2.1.1.107). Catalysed by uroporphyrin-III C-methyltransferase / precorrin-2 dehydrogenase / sirohydrochlorin ferrochelatase: cysG (LU290_03960).
* Precorrin 2 <=> Sirohydrochlorin. Precorrin 2 + NAD+ <=> Sirohydrochlorin + NADH + H+ (R03947, EC 1.3.1.76). Catalysed by uroporphyrin-III C-methyltransferase / precorrin-2 dehydrogenase / sirohydrochlorin ferrochelatase: cysG.
* Isocitrate <=> Glyoxylate. Isocitrate <=> Succinate + Glyoxylate (R00479, EC 4.1.3.1). Catalysed by isocitrate/methylisocitrate lyase: LU290_08520.
* 3-Phospho-D-glycerate <=> 3-Phosphonooxypyruvate. 3-Phospho-D-glycerate + NAD+ <=> 3-Phosphonooxypyruvate + NADH + H+ (R01513, EC 1.1.1.95). Catalysed by D-3-phosphoglycerate dehydrogenase / 2-oxoglutarate reductase: serA (LU290_01215).
* D-Ribose 5-phosphate <=> 5-Phospho-alpha-D-ribose 1-diphosphate. ATP + D-Ribose 5-phosphate <=> AMP + 5-Phospho-alpha-D-ribose 1-diphosphate (R01049, EC 2.7.6.1). Catalysed by ribose-phosphate pyrophosphokinase: LU290_01400.
* L-Serine <=> O-Acetyl-L-serine. L-Serine + Acetyl-CoA <=> O-Acetyl-L-serine + CoA (R00586, EC 2.3.1.30). Catalysed by serine O-acetyltransferase: cysE (LU290_05620).
* Hydrogen sulfide + O-Acetyl-L-serine <=> Acetate + L-Cysteine. O-Acetyl-L-serine + Hydrogen sulfide <=> L-Cysteine + Acetate (R00897, EC 2.5.1.47). Catalysed by cysteine synthase: cysK (LU290_10155).
* L-Serine <=> 5,10-Methylenetetrahydromethanopterin. L-Serine + 5,6,7,8-Tetrahydromethanopterin <=> 5,10-Methylenetetrahydromethanopterin + Glycine + H2O (R09099, EC 2.1.2.1). Catalysed by glycine hydroxymethyltransferase: LU290_08530.
* 2-Phospho-D-glycerate <=> 3-Phospho-D-glycerate (R01518, EC 5.4.2.12). Catalysed by 2,3-bisphosphoglycerate-independent phosphoglycerate mutase: gpmI (LU290_04545).
* alpha-D-Glucose 6-phosphate <=> beta-D-Fructose 6-phosphate (R02740, EC 5.3.1.9). Catalysed by glucose-6-phosphate isomerase: pgi.
* Toluate <=> cis-1,2-Dihydroxy-4-methylcyclohexa-3,5-diene-1-carboxylate. Toluate + Oxygen + NADPH + H+ <=> cis-1,2-Dihydroxy-4-methylcyclohexa-3,5-diene-1-carboxylate + NADP+ (R05291, EC 1.14.12.-). Catalysed by benzoate/toluate 1,2-dioxygenase subunit alpha: benA; benzoate/toluate 1,2-dioxygenase subunit beta: benB; benzoate/toluate 1,2-dioxygenase reductase component: LU290_09625.
* cis-1,2-Dihydroxy-4-methylcyclohexa-3,5-diene-1-carboxylate <=> 4-Methylcatechol. cis-1,2-Dihydroxy-4-methylcyclohexa-3,5-diene-1-carboxylate + NADP+ <=> 4-Methylcatechol + CO2 + NADPH + H+ (R05293, EC 1.3.1.67). Catalysed by dihydroxycyclohexadiene carboxylate dehydrogenase: LU290_09610.
* Benzoate <=> (1R,6S)-1,6-Dihydroxycyclohexa-2,4-diene-1-carboxylate. Benzoate + NADPH + H+ + Oxygen <=> (1R,6S)-1,6-Dihydroxycyclohexa-2,4-diene-1-carboxylate + NADP+ (R05622, EC 1.14.12.10). Catalysed by benzoate/toluate 1,2-dioxygenase subunit alpha: benA; benzoate/toluate 1,2-dioxygenase subunit beta: benB; benzoate/toluate 1,2-dioxygenase reductase component: LU290_09625.
* S-(Hydroxymethyl)glutathione <=> S-Formylglutathione. S-(Hydroxymethyl)glutathione + NAD+ <=> S-Formylglutathione + NADH + H+ (R06983, EC 1.1.1.284). Catalysed by S-(hydroxymethyl)glutathione dehydrogenase / alcohol dehydrogenase: LU290_00830.
* S-Formylglutathione <=> Formate. S-Formylglutathione + H2O <=> Formate + Glutathione (R00527, EC 3.1.2.12). Catalysed by S-formylglutathione hydrolase: fghA (LU290_00825).
* L-Aspartate 4-semialdehyde <=> (2S,4S)-4-Hydroxy-2,3,4,5-tetrahydrodipicolinate. L-Aspartate 4-semialdehyde + Pyruvate <=> (2S,4S)-4-Hydroxy-2,3,4,5-tetrahydrodipicolinate + H2O (R10147, EC 4.3.3.7). Catalysed by 4-hydroxy-tetrahydrodipicolinate synthase: dapA (LU290_00680).
* L-2,4-Diaminobutanoate <=> 1,3-Diaminopropane. L-2,4-Diaminobutanoate <=> 1,3-Diaminopropane + CO2 (R07650, EC 4.1.1.86). Catalysed by L-2,4-diaminobutyrate decarboxylase: LU290_07420.
* 3-Hydroxypimeloyl-CoA <=> 3-Oxopimeloyl-CoA. 3-Hydroxypimeloyl-CoA + NAD+ <=> 3-Oxopimeloyl-CoA + NADH + H+ (R05305, EC 1.1.1.35). Catalysed by 3-hydroxyacyl-CoA dehydrogenase / enoyl-CoA hydratase / 3-hydroxybutyryl-CoA epimerase / enoyl-CoA isomerase: fadB.
* 3-Oxopimeloyl-CoA <=> Glutaryl-CoA. 3-Oxopimeloyl-CoA + CoA <=> Glutaryl-CoA + Acetyl-CoA (R05586, EC 2.3.1.16). Catalysed by acetyl-CoA acyltransferase: fadA.
* Ammonia <=> L-Glutamine. ATP + L-Glutamate + Ammonia <=> ADP + Orthophosphate + L-Glutamine (R00253, EC 6.3.1.2). Catalysed by glutamine synthetase: glnA (LU290_04255), glnA (LU290_08150).
* O-Succinyl-L-homoserine + Hydrogen sulfide <=> L-Homocysteine + Succinate (R01288, EC 2.5.1.-). Catalysed by O-succinylhomoserine sulfhydrylase: LU290_04475.
* Thiosulfate <=> Sulfite. Thiosulfate + Cyanide ion <=> Sulfite + Thiocyanate (R01931, EC 2.8.1.1). Catalysed by thiosulfate sulfurtransferase: LU290_02445, LU290_05540.
* D-Glucose 1-phosphate <=> UDP-glucose. UTP + D-Glucose 1-phosphate <=> Diphosphate + UDP-glucose (R00289, EC 2.7.7.9). Catalysed by UTP--glucose-1-phosphate uridylyltransferase: LU290_00395.
* UDP-glucose <=> UDP-glucuronate. UDP-glucose + H2O + 2 NAD+ <=> UDP-glucuronate + 2 NADH + 2 H+ (R00286, EC 1.1.1.22). Catalysed by UDPglucose 6-dehydrogenase: LU290_00405.
* O-Phospho-L-serine <=> L-Serine. O-Phospho-L-serine + H2O <=> L-Serine + Orthophosphate (R00582, EC 3.1.3.3). Catalysed by phosphoserine phosphatase: serB (LU290_02500).
* Ethanol <=> Acetaldehyde. Ethanol + NAD+ <=> Acetaldehyde + NADH + H+ (R00754, EC 1.1.1.1). Catalysed by S-(hydroxymethyl)glutathione dehydrogenase / alcohol dehydrogenase: LU290_00830.
* D-Fructose 1-phosphate <=> Glycerone phosphate. D-Fructose 1-phosphate <=> Glycerone phosphate + D-Glyceraldehyde (R02568, EC 4.1.2.13). Catalysed by fructose-bisphosphate aldolase, class II: fba.
* Pyridoxamine <=> Pyridoxal. Pyridoxamine + H2O + Oxygen <=> Pyridoxal + Ammonia + Hydrogen peroxide (R01710, EC 1.4.3.5). Catalysed by pyridoxamine 5'-phosphate oxidase: pdxH (LU290_00560).
* Pyridoxine <=> Pyridoxal. Pyridoxine + Oxygen <=> Pyridoxal + Hydrogen peroxide (R01711, EC 1.4.3.5). Catalysed by pyridoxamine 5'-phosphate oxidase: pdxH.
* L-Homoserine <=> O-Phospho-L-homoserine. ATP + L-Homoserine <=> ADP + O-Phospho-L-homoserine (R01771, EC 2.7.1.39). Catalysed by homoserine kinase type II: LU290_01065.
* O-Phospho-L-homoserine <=> L-Threonine. O-Phospho-L-homoserine + H2O <=> L-Threonine + Orthophosphate (R01466, EC 4.2.3.1). Catalysed by threonine synthase: thrC (LU290_10575).
* L-Threonine <=> Glycine. L-Threonine <=> Glycine + Acetaldehyde (R00751, EC 4.1.2.48). Catalysed by threonine aldolase: LU290_01860.
* L-Homoserine <=> L-Aspartate 4-semialdehyde. L-Homoserine + NAD+ <=> L-Aspartate 4-semialdehyde + NADH + H+ (R01773, EC 1.1.1.3). Catalysed by homoserine dehydrogenase: LU290_02590.
* L-Homoserine <=> L-Aspartate 4-semialdehyde. L-Homoserine + NADP+ <=> L-Aspartate 4-semialdehyde + NADPH + H+ (R01775, EC 1.1.1.3). Catalysed by homoserine dehydrogenase: LU290_02590.
* L-Homoserine <=> O-Succinyl-L-homoserine. Succinyl-CoA + L-Homoserine <=> CoA + O-Succinyl-L-homoserine (R01777, EC 2.3.1.46). Catalysed by homoserine O-acetyltransferase/O-succinyltransferase: LU290_07400.
* N-Succinyl-LL-2,6-diaminoheptanedioate <=> LL-2,6-Diaminoheptanedioate. N-Succinyl-LL-2,6-diaminoheptanedioate + H2O <=> Succinate + LL-2,6-Diaminoheptanedioate (R02734, EC 3.5.1.18). Catalysed by succinyl-diaminopimelate desuccinylase: dapE (LU290_08620).
* LL-2,6-Diaminoheptanedioate <=> meso-2,6-Diaminoheptanedioate (R02735, EC 5.1.1.7). Catalysed by diaminopimelate epimerase: dapF (LU290_08405).
* meso-2,6-Diaminoheptanedioate <=> L-Lysine. meso-2,6-Diaminoheptanedioate <=> L-Lysine + CO2 (R00451, EC 4.1.1.20). Catalysed by diaminopimelate decarboxylase: lysA (LU290_02215).
* D-Fructose <=> D-Fructose 1-phosphate. Protein N(pi)-phospho-L-histidine + D-Fructose <=> Protein histidine + D-Fructose 1-phosphate (R03232, EC 2.7.1.202). Catalysed by fructose PTS system EIIBC or EIIC component: LU290_03185.
* 7-Methyl-3-oxo-6-octenoyl-CoA <=> 5-Methylhex-4-enoyl-CoA + Acetyl-CoA. 7-Methyl-3-oxo-6-octenoyl-CoA + CoA <=> 5-Methylhex-4-enoyl-CoA + Acetyl-CoA (R08091, EC 2.3.1.16). Catalysed by acetyl-CoA acyltransferase: fadA.
* (2E)-5-Methylhexa-2,4-dienoyl-CoA <=> 3-Hydroxy-5-methylhex-4-enoyl-CoA. (2E)-5-Methylhexa-2,4-dienoyl-CoA + H2O <=> 3-Hydroxy-5-methylhex-4-enoyl-CoA (R08093, EC 4.2.1.17). Catalysed by 3-hydroxyacyl-CoA dehydrogenase / enoyl-CoA hydratase / 3-hydroxybutyryl-CoA epimerase / enoyl-CoA isomerase: fadB.
* 3-Hydroxy-5-methylhex-4-enoyl-CoA <=> 5-Methyl-3-oxo-4-hexenoyl-CoA. 3-Hydroxy-5-methylhex-4-enoyl-CoA + NAD+ <=> 5-Methyl-3-oxo-4-hexenoyl-CoA + NADH + H+ (R08094, EC 1.1.1.35). Catalysed by 3-hydroxyacyl-CoA dehydrogenase / enoyl-CoA hydratase / 3-hydroxybutyryl-CoA epimerase / enoyl-CoA isomerase: fadB.
* 5-Methyl-3-oxo-4-hexenoyl-CoA <=> 3-Methylcrotonyl-CoA. 5-Methyl-3-oxo-4-hexenoyl-CoA + CoA <=> 3-Methylcrotonyl-CoA + Acetyl-CoA (R08095, EC 2.3.1.16). Catalysed by acetyl-CoA acyltransferase: fadA.
* O-Phospho-L-serine <=> 3-Phosphonooxypyruvate. O-Phospho-L-serine + 2-Oxoglutarate <=> 3-Phosphonooxypyruvate + L-Glutamate (R04173, EC 2.6.1.52). Catalysed by phosphoserine aminotransferase: serC (LU290_05725).
* 2,3,4,5-Tetrahydrodipicolinate <=> (2S,4S)-4-Hydroxy-2,3,4,5-tetrahydrodipicolinate. 2,3,4,5-Tetrahydrodipicolinate + NAD+ + H2O <=> (2S,4S)-4-Hydroxy-2,3,4,5-tetrahydrodipicolinate + NADH + H+ (R04198, EC 1.17.1.8). Catalysed by 4-hydroxy-tetrahydrodipicolinate reductase: dapB (LU290_00190).
* 2,3,4,5-Tetrahydrodipicolinate <=> (2S,4S)-4-Hydroxy-2,3,4,5-tetrahydrodipicolinate. 2,3,4,5-Tetrahydrodipicolinate + NADP+ + H2O <=> (2S,4S)-4-Hydroxy-2,3,4,5-tetrahydrodipicolinate + NADPH + H+ (R04199, EC 1.17.1.8). Catalysed by 4-hydroxy-tetrahydrodipicolinate reductase: dapB.
* 3-Chloro-cis,cis-muconate <=> Protoanemonin. 3-Chloro-cis,cis-muconate <=> Protoanemonin + Hydrochloric acid + CO2 (R05390, EC 5.5.1.1). Catalysed by muconate cycloisomerase: LU290_09650.
* 2,3,4,5-Tetrahydrodipicolinate <=> N-Succinyl-2-L-amino-6-oxoheptanedioate. Succinyl-CoA + 2,3,4,5-Tetrahydrodipicolinate + H2O <=> CoA + N-Succinyl-2-L-amino-6-oxoheptanedioate (R04365, EC 2.3.1.117). Catalysed by 2,3,4,5-tetrahydropyridine-2,6-dicarboxylate N-succinyltransferase: dapD (LU290_07555).
* N-Succinyl-LL-2,6-diaminoheptanedioate <=> N-Succinyl-2-L-amino-6-oxoheptanedioate. N-Succinyl-LL-2,6-diaminoheptanedioate + 2-Oxoglutarate <=> N-Succinyl-2-L-amino-6-oxoheptanedioate + L-Glutamate (R04475, EC 2.6.1.17). Catalysed by acetylornithine/N-succinyldiaminopimelate aminotransferase: LU290_06170.
* 4-Methylmuconolactone <=> 3-Methyl-cis,cis-hexadienedioate (R05300, EC 5.5.1.1). Catalysed by muconate cycloisomerase: LU290_09650.
* trans-3-Chloro-2-propene-1-ol <=> trans-3-Chloroallyl aldehyde. trans-3-Chloro-2-propene-1-ol + NAD+ <=> trans-3-Chloroallyl aldehyde + NADH + H+ (R05233, EC 1.1.1.1). Catalysed by S-(hydroxymethyl)glutathione dehydrogenase / alcohol dehydrogenase: LU290_00830.
* cis-3-Chloro-2-propene-1-ol <=> cis-3-Chloroallyl aldehyde. cis-3-Chloro-2-propene-1-ol + NAD+ <=> cis-3-Chloroallyl aldehyde + NADH + H+ (R05234, EC 1.1.1.1). Catalysed by S-(hydroxymethyl)glutathione dehydrogenase / alcohol dehydrogenase: LU290_00830.
* Benzoylacetyl-CoA <=> Benzoyl-CoA. Benzoylacetyl-CoA + CoA <=> Benzoyl-CoA + Acetyl-CoA (R05506, EC 2.3.1.16). Catalysed by acetyl-CoA acyltransferase: fadA.
* 4-Chlorocatechol <=> 3-Chloro-cis,cis-muconate. 4-Chlorocatechol + Oxygen <=> 3-Chloro-cis,cis-muconate (R04258, EC 1.13.11.1). Catalysed by catechol 1,2-dioxygenase: catA.
* 1-Hydroxymethylnaphthalene <=> 1-Naphthaldehyde. 1-Hydroxymethylnaphthalene + NAD+ <=> 1-Naphthaldehyde + NADH + H+ (R06917, EC 1.1.1.1). Catalysed by S-(hydroxymethyl)glutathione dehydrogenase / alcohol dehydrogenase: LU290_00830.
* (2-Naphthyl)methanol <=> 2-Naphthaldehyde. (2-Naphthyl)methanol + NAD+ <=> 2-Naphthaldehyde + NADH + H+ (R06927, EC 1.1.1.1). Catalysed by S-(hydroxymethyl)glutathione dehydrogenase / alcohol dehydrogenase: LU290_00830.
* Trinitrotoluene <=> 4-Hydroxylamino-2,6-dinitrotoluene. Trinitrotoluene + 2 NADPH + 2 H+ <=> 4-Hydroxylamino-2,6-dinitrotoluene + 2 NADP+ + H2O (R08014, EC 1.-.-.-). Catalysed by nitroreductase / dihydropteridine reductase: nfsB (LU290_04555).
* Trinitrotoluene <=> 4-Hydroxylamino-2,6-dinitrotoluene. Trinitrotoluene + 2 NADH + 2 H+ <=> 4-Hydroxylamino-2,6-dinitrotoluene + 2 NAD+ + H2O (R08017, EC 1.-.-.-). Catalysed by nitroreductase / dihydropteridine reductase: nfsB.
* Trinitrotoluene <=> 2-Hydroxylamino-4,6-dinitrotoluene. Trinitrotoluene + 2 NADH + 2 H+ <=> 2-Hydroxylamino-4,6-dinitrotoluene + 2 NAD+ + H2O (R08042, EC 1.-.-.-). Catalysed by nitroreductase / dihydropteridine reductase: nfsB.
* 2-Fluorobenzoate <=> 2-Fluorocyclohexadiene-cis,cis-1,2-diol-1-carboxylate. 2-Fluorobenzoate + NADH + H+ + Oxygen <=> 2-Fluorocyclohexadiene-cis,cis-1,2-diol-1-carboxylate + NAD+ (R08100, EC 1.14.12.10). Catalysed by benzoate/toluate 1,2-dioxygenase subunit alpha: benA; benzoate/toluate 1,2-dioxygenase subunit beta: benB; benzoate/toluate 1,2-dioxygenase reductase component: LU290_09625.
* 2-Fluorobenzoate <=> 6-Fluorocyclohexadiene-cis,cis-1,2-diol-1-carboxylate. 2-Fluorobenzoate + NADH + H+ + Oxygen <=> 6-Fluorocyclohexadiene-cis,cis-1,2-diol-1-carboxylate + NAD+ (R08101, EC 1.14.12.10). Catalysed by benzoate/toluate 1,2-dioxygenase subunit alpha: benA; benzoate/toluate 1,2-dioxygenase subunit beta: benB; benzoate/toluate 1,2-dioxygenase reductase component: LU290_09625.
* 3-Fluorocatechol <=> 2-Fluoro-cis,cis-muconate. 3-Fluorocatechol + Oxygen <=> 2-Fluoro-cis,cis-muconate (R08114, EC 1.13.11.1). Catalysed by catechol 1,2-dioxygenase: catA.
* 4-Fluorocatechol <=> 3-Fluoro-cis,cis-muconate. 4-Fluorocatechol + Oxygen <=> 3-Fluoro-cis,cis-muconate (R08115, EC 1.13.11.1). Catalysed by catechol 1,2-dioxygenase: catA.
* 3-Fluoro-cis,cis-muconate <=> 4-Fluoromuconolactone (R08116, EC 5.5.1.1). Catalysed by muconate cycloisomerase: LU290_09650.
* 3-Fluorobenzoate <=> 3-Fluorocyclohexadiene-cis,cis-1,2-diol-1-carboxylate. 3-Fluorobenzoate + NADH + Oxygen + H+ <=> 3-Fluorocyclohexadiene-cis,cis-1,2-diol-1-carboxylate + NAD+ (R08108, EC 1.14.12.10). Catalysed by benzoate/toluate 1,2-dioxygenase subunit alpha: benA; benzoate/toluate 1,2-dioxygenase subunit beta: benB; benzoate/toluate 1,2-dioxygenase reductase component: LU290_09625.
* 3-Fluorocyclohexadiene-cis,cis-1,2-diol-1-carboxylate <=> 3-Fluorocatechol. 3-Fluorocyclohexadiene-cis,cis-1,2-diol-1-carboxylate + NAD+ <=> 3-Fluorocatechol + NADH + CO2 + H+ (R08111, EC 1.3.1.25). Catalysed by dihydroxycyclohexadiene carboxylate dehydrogenase: LU290_09610.
* 3-Fluorobenzoate <=> 5-Fluorocyclohexadiene-cis,cis-1,2-diol-1-carboxylate. 3-Fluorobenzoate + NADH + H+ + Oxygen <=> 5-Fluorocyclohexadiene-cis,cis-1,2-diol-1-carboxylate + NAD+ (R08109, EC 1.14.12.10). Catalysed by benzoate/toluate 1,2-dioxygenase subunit alpha: benA; benzoate/toluate 1,2-dioxygenase subunit beta: benB; benzoate/toluate 1,2-dioxygenase reductase component: LU290_09625.
* 5-Fluorocyclohexadiene-cis,cis-1,2-diol-1-carboxylate <=> 4-Fluorocatechol. 5-Fluorocyclohexadiene-cis,cis-1,2-diol-1-carboxylate + NAD+ <=> 4-Fluorocatechol + NADH + CO2 + H+ (R08112, EC 1.3.1.25). Catalysed by dihydroxycyclohexadiene carboxylate dehydrogenase: LU290_09610.
* 4-Fluorobenzoate <=> 4-Fluorocyclohexadiene-cis,cis-1,2-diol-1-carboxylate. 4-Fluorobenzoate + NADH + H+ + Oxygen <=> 4-Fluorocyclohexadiene-cis,cis-1,2-diol-1-carboxylate + NAD+ (R08110, EC 1.14.12.10). Catalysed by benzoate/toluate 1,2-dioxygenase subunit alpha: benA; benzoate/toluate 1,2-dioxygenase subunit beta: benB; benzoate/toluate 1,2-dioxygenase reductase component: LU290_09625.
* 4-Fluorocyclohexadiene-cis,cis-1,2-diol-1-carboxylate <=> 4-Fluorocatechol. 4-Fluorocyclohexadiene-cis,cis-1,2-diol-1-carboxylate + NAD+ <=> 4-Fluorocatechol + NADH + CO2 + H+ (R08113, EC 1.3.1.25). Catalysed by dihydroxycyclohexadiene carboxylate dehydrogenase: LU290_09610.
* Tetrachlorocatechol <=> Tetrachloro-cis,cis-muconate. Tetrachlorocatechol + Oxygen <=> Tetrachloro-cis,cis-muconate (R09134, EC 1.13.11.1). Catalysed by catechol 1,2-dioxygenase: catA.
* 3,24-Dioxocholest-4-en-26-oyl-CoA <=> 3-Oxochol-4-en-24-oyl-CoA. 3,24-Dioxocholest-4-en-26-oyl-CoA + CoA <=> 3-Oxochol-4-en-24-oyl-CoA + Propanoyl-CoA (R13467, EC 2.3.1.16). Catalysed by acetyl-CoA acyltransferase: fadA.
* 3,22-Dioxochol-4-en-24-oyl-CoA <=> 3-Oxopregnene-20-carboxyl-CoA. 3,22-Dioxochol-4-en-24-oyl-CoA + CoA <=> 3-Oxopregnene-20-carboxyl-CoA + Acetyl-CoA (R13471, EC 2.3.1.16). Catalysed by acetyl-CoA acyltransferase: fadA.
* 3-[(3aS,4S,5R,7aS)-5-Hydroxy-7a-methyl-1-oxooctahydro-1H-inden-4-yl]-3-oxopropanoyl-CoA <=> (3aS,4S,5R,7aS)-5-Hydroxy-7a-methyl-1-oxooctahydro-1H-indene-4-carboxyl-CoA + Acetyl-CoA. 3-[(3aS,4S,5R,7aS)-5-Hydroxy-7a-methyl-1-oxooctahydro-1H-inden-4-yl]-3-oxopropanoyl-CoA + CoA <=> (3aS,4S,5R,7aS)-5-Hydroxy-7a-methyl-1-oxooctahydro-1H-indene-4-carboxyl-CoA + Acetyl-CoA (R13479, EC 2.3.1.16). Catalysed by acetyl-CoA acyltransferase: fadA.
* 9-Carboxy-6-methyl-3,7-dioxononanoyl-CoA <=> 7-Carboxy-4-methyl-5-oxoheptanoyl-CoA. 9-Carboxy-6-methyl-3,7-dioxononanoyl-CoA + CoA <=> 7-Carboxy-4-methyl-5-oxoheptanoyl-CoA + Acetyl-CoA (R13483, EC 2.3.1.16). Catalysed by acetyl-CoA acyltransferase: fadA.

Other genes on the map:
* fdx (LU290_06750): ISC system 2Fe-2S type ferredoxin [K04755]

Modules complete in this genome:
* Pentose phosphate pathway, non-oxidative phase, fructose-6P => ribose-5P (M00007)
* Benzoate degradation, benzoate => catechol / methylbenzoate => methylcatechol (M00551)
* Catechol ortho-cleavage, catechol => 3-oxoadipate (M00568)
* Methylcitrate cycle (M00982)
